Citric Acid Cycle in Escherichia coli str. K-12 substr. MG1655
Subsystem of ecoli_core_20250515_8518 (LMSE/kinGEMs), a genome-scale metabolic model of Escherichia coli str. K-12 substr. MG1655. It holds 8 reactions and 13 genes.
The model file names no subsystems; reactions are grouped by the subsystem or pathway that their identifiers have in BiGG, VMH, KEGG or MetaCyc, so a group may be only a fragment of its pathway.

- ATP + Coenzyme A + Succinate → ADP + Phosphate + Succinyl-CoA in the cytosol. Succinyl-CoA synthetase (ADP-forming) (EC 6.2.1.5), encoded by sucC and sucD.
- Fumarate + H2O → L-Malate in the cytosol. Fumarase (EC 4.2.1.2), encoded by fumA or fumB or fumC.
- L-Malate + Nicotinamide adenine dinucleotide → H+ + Nicotinamide adenine dinucleotide - reduced + Oxaloacetate in the cytosol. Malate dehydrogenase (EC 1.1.1.37, 1.1.1.299), encoded by mdh.
- Acetyl-CoA + H2O + Oxaloacetate → Citrate + Coenzyme A + H+ in the cytosol. Citrate synthase (EC 2.3.3.16, 2.3.3.1, 2.3.3.3), encoded by gltA.
- Citrate → Cis-Aconitate + H2O in the cytosol. Aconitase (half-reaction A, Citrate hydro-lyase) (EC 4.2.1.3), encoded by acnB or acnA.
- Cis-Aconitate + H2O → Isocitrate in the cytosol. Aconitase (half-reaction B, Isocitrate hydro-lyase) (EC 4.2.1.3), encoded by acnB or acnA.
- Isocitrate + Nicotinamide adenine dinucleotide phosphate → 2-Oxoglutarate + CO2 + Nicotinamide adenine dinucleotide phosphate - reduced in the cytosol. Isocitrate dehydrogenase (NADP) (EC 1.1.1.42), encoded by icd.
- 2-Oxoglutarate + Coenzyme A + Nicotinamide adenine dinucleotide → CO2 + Nicotinamide adenine dinucleotide - reduced + Succinyl-CoA in the cytosol. 2-Oxogluterate dehydrogenase (EC 1.2.1.52, 2.3.1.61, 1.8.1.4, 1.2.4.2), encoded by lpd and sucA and sucB.